LR_RA_Cellulose (itsamit/BovineGut): Steroid biosynthesis
Organism: an organism or community that the file does not name
3 reactions and 1 gene.
The model file names no subsystems; reactions are grouped by the subsystem or pathway that their identifiers have in BiGG, VMH, KEGG or MetaCyc, so a group may be only a fragment of its pathway.

1. (S)-2,3-Epoxysqualene mutase (cyclizing, lanosterol-forming), EC 5.4.99.7
   Lanosterol -> Squalene 2,3-oxide  (c0ra)
   Genes: unknown gene

2. rxn07312, EC 2.1.1.41
   S-Adenosyl-L-methionine + Cycloartenol <-> S-Adenosyl-homocysteine + 24-Methylenecycloartanol + H+  (c0lr)
   Genes: fig|6666666.1104740.peg.1173

3. S-Adenosyl-L-methionine:zymosterol C-methyltransferase, EC 2.1.1.41
   Zymosterol + S-Adenosyl-L-methionine <-> Fecosterol + S-Adenosyl-homocysteine + H+  (c0lr)
   Genes: fig|6666666.1104740.peg.1173